BC01_53 (blhansen/GEM_method_review): Transport, Endoplasmic Reticular
Organism: an organism or community that the file does not name
33 reactions and 2 genes.
The model file names no subsystems; reactions are grouped by the subsystem or pathway that their identifiers have in BiGG, VMH, KEGG or MetaCyc, so a group may be only a fragment of its pathway.

reaction | equation | compartment | EC | gene rule | PMID
cholesterol precursor intracellular transport | cholesta-5,7-dien-3beta-ol [endoplasmic reticulum] ⇌ cholesta-5,7-dien-3beta-ol [cytoplasm] | several | - | - | -
Asn-X-Ser/Thr transport (from ER to lysosome) | protein-linked asparagine residue (N-glycosylation site) [endoplasmic reticulum] ⇌ protein-linked asparagine residue (N-glycosylation site) [lysosome] | several | - | - | -
AMP/ATP transporter, endoplasmic reticulum | AMP(2-) [endoplasmic reticulum] + ATP(4-) [cytoplasm] ⇌ AMP(2-) [cytoplasm] + ATP(4-) [endoplasmic reticulum] | several | - | - | -
glucuronidated compound transport | mono(glucosyluronic acid)bilirubin(2-) [cytoplasm] ⇌ mono(glucosyluronic acid)bilirubin(2-) [endoplasmic reticulum] | several | - | - | -
lipid, flip-flop intracellular transport | bilirubin(2-) [cytoplasm] ⇌ bilirubin(2-) [endoplasmic reticulum] | several | - | - | -
ceramide transport protein | N-acylsphingosine [cytoplasm] ⇌ N-acylsphingosine [endoplasmic reticulum] | several | - | HGNC:2205 | -
ceramide transport protein | D-glucosyl-N-acylsphingosine [cytoplasm] ⇌ D-glucosyl-N-acylsphingosine [endoplasmic reticulum] | several | - | HGNC:2205 | -
choline intracellular transport | choline [endoplasmic reticulum] ⇌ choline [cytoplasm] | several | - | - | -
CO2 endoplasmic reticular transport via diffusion | CO2 [cytoplasm] ⇌ CO2 [endoplasmic reticulum] | several | - | - | -
COA transporter, endoplasmic reticulum | coenzyme A(4-) [cytoplasm] ⇌ coenzyme A(4-) [endoplasmic reticulum] | several | - | - | -
FADH2 transporter, endoplasmic reticulum | FADH2(2-) [cytoplasm] → FADH2(2-) [endoplasmic reticulum] | several | - | - | -
FAD transporter, endoplasmic reticulum | FAD [endoplasmic reticulum] → FAD [cytoplasm] | several | - | - | -
FOR transporter, endoplasmic reticulum | formate [cytoplasm] ⇌ formate [endoplasmic reticulum] | several | - | - | -
glucose transport, endoplasmic reticulum | D-glucopyranose [cytoplasm] ⇌ D-glucopyranose [endoplasmic reticulum] | several | - | - | -
H2O endoplasmic reticulum transport | H2O [cytoplasm] ⇌ H2O [endoplasmic reticulum] | several | - | - | -
H transporter, endoplasmic reticulum | H+ [cytoplasm] ⇌ H+ [endoplasmic reticulum] | several | - | - | -
mannose efflux from endoplasmic reticulum | D-mannose [endoplasmic reticulum] → D-mannose [cytoplasm] | several | - | - | -
NADH transporter, endoplasmic reticulum | NADH(2-) [cytoplasm] → NADH(2-) [endoplasmic reticulum] | several | - | - | -
NADPH transporter, endoplasmic reticulum | NADPH(4-) [cytoplasm] → NADPH(4-) [endoplasmic reticulum] | several | - | - | -
NADP transporter, endoplasmic reticulum | NADP(3-) [endoplasmic reticulum] → NADP(3-) [cytoplasm] | several | - | - | -
NAD transporter, endoplasmic reticulum | NAD(1-) [endoplasmic reticulum] → NAD(1-) [cytoplasm] | several | - | - | -
O2  transport, endoplasmic reticulum | dioxygen [cytoplasm] ⇌ dioxygen [endoplasmic reticulum] | several | - | - | -
phosphatidate scramblase | phosphatidate(2-) [cytoplasm] ⇌ phosphatidate(2-) [endoplasmic reticulum] | several | - | - | -
phosphatidylcholine scramblase | phosphatidylcholine [cytoplasm] ⇌ phosphatidylcholine [endoplasmic reticulum] | several | - | - | -
phosphatidylethanolamine scramblase | phosphatidylethanolamine [cytoplasm] ⇌ phosphatidylethanolamine [endoplasmic reticulum] | several | - | - | -
phosphate transport, endoplasmic reticulum | phosphate [endoplasmic reticulum] ⇌ phosphate [cytoplasm] | several | - | HGNC:4061 | -
Diphosphate transporter, endoplasmic reticulum | diphosphate(3-) [cytoplasm] ⇌ diphosphate(3-) [endoplasmic reticulum] | several | - | - | -
UDP-Glc endoplasmic reticulum transport via CMP antiport | UDP-D-glucose(2-) [cytoplasm] + UMP(2-) [endoplasmic reticulum] ⇌ UDP-D-glucose(2-) [endoplasmic reticulum] + UMP(2-) [cytoplasm] | several | - | - | -
Postulated transport reaction | UDP-D-glucose(2-) [cytoplasm] ⇌ UDP-D-glucose(2-) [endoplasmic reticulum] | several | - | - | -
Free diffusion | alpha-D-ribofuranose 5-phosphate [cytoplasm] ⇌ alpha-D-ribofuranose 5-phosphate [endoplasmic reticulum] | several | - | - | -
Free diffusion | D-ribulose 5-phosphate(2-) [cytoplasm] ⇌ D-ribulose 5-phosphate(2-) [endoplasmic reticulum] | several | - | - | -
Utilized transport | UDP-alpha-D-glucuronate(3-) [cytoplasm] ⇌ UDP-alpha-D-glucuronate(3-) [endoplasmic reticulum] | several | - | - | -
transport of cholesterol into the cytosol | cholesterol [endoplasmic reticulum] ⇌ cholesterol [cytoplasm] | several | - | - | -

Genes: HGNC:2205, HGNC:4061